Cardiolipin Biosynthesis CL(18:4(6Z,9Z,12Z,15Z)/16:0/14:0/20:4(5Z,8Z,11Z,14Z)) (SMP0297149)

Organism: Mus musculus
Category: Metabolite Pathway / Metabolic

Description:
Cardiolipin (CL) is an important component of the inner mitochondrial membrane where it constitutes about 20% of the total lipid composition. It is essential for the optimal function of numerous enzymes that are involved in mitochondrial energy metabolism (Wikipedia). Cardiolipin biosynthesis occurs mainly in the mitochondria, but there also exists an alternative synthesis route for CDP-diacylglycerol that takes place in the endoplasmic reticulum. This second route may supplement this pathway. All membrane-localized enzymes are coloured dark green in the image. First, dihydroxyacetone phosphate (or glycerone phosphate) from glycolysis is used by the cytosolic enzyme glycerol-3-phosphate dehydrogenase [NAD(+)] to synthesize sn-glycerol 3-phosphate. Second, the mitochondrial outer membrane enzyme glycerol-3-phosphate acyltransferase esterifies an acyl-group to the sn-1 position of sn-glycerol 3-phosphate to form 1-acyl-sn-glycerol 3-phosphate (lysophosphatidic acid or LPA). Third, the enzyme 1-acyl-sn-glycerol-3-phosphate acyltransferase converts LPA into phosphatidic acid (PA or 1,2-diacyl-sn-glycerol 3-phosphate) by esterifying an acyl-group to the sn-2 position of the glycerol backbone. PA is then transferred to the inner mitochondrial membrane to continue cardiolipin synthesis. Fourth, magnesium-dependent phosphatidate cytidylyltransferase catalyzes the conversion of PA into CDP-diacylglycerol. Fifth, CDP-diacylglycerol--glycerol-3-phosphate 3-phosphatidyltransferase synthesizes phosphatidylglycerophosphate (PGP). Sixth, phosphatidylglycerophosphatase and protein-tyrosine phosphatase dephosphorylates PGP to form phosphatidylglycerol (PG). Last, cardiolipin synthase catalyzes the synthesis of cardiolipin by transferring a phosphatidyl group from a second CDP-diacylglycerol to PG. It requires a divalent metal cation cofactor.

Proteins:
Glycerol-3-phosphate dehydrogenase [NAD(+)], cytoplasmic (Gpd1, P13707); Glycerol-3-phosphate dehydrogenase [NAD(+)], cytoplasmic (Gpd1, Q5DTS5); 1-Acyl-sn-glycerol-3-phosphate acyltransferase epsilon (Agpat5, Q9D1E8); 1-acyl-sn-glycerol-3-phosphate acyltransferase epsilon (Agpat5, Q8CGN6); Phosphatidate cytidylyltransferase 2 (Cds2, Q99L43); Phosphatidate cytidylyltransferase 2 (Cds2, Q6NSU1); CDP-diacylglycerol--glycerol-3-phosphate 3-phosphatidyltransferase, mitochondrial (Pgs1, Q8BHF7); CDP-diacylglycerol--glycerol-3-phosphate 3-phosphatidyltransferase, mitochondrial (Pgs1, Q8R4R7); Phosphatidylglycerophosphatase and protein-tyrosine phosphatase 1 (Ptpmt1, Q66GT5); Phosphatidylglycerophosphatase and protein-tyrosine phosphatase 1 (Ptpmt1, Q9D622); Glycerol-3-phosphate acyltransferase; Cardiolipin synthase

Genes in the diagram:
Gpam, Crls1

Metabolites:
CDP-DG(14:0/20:4(5Z,8Z,11Z,14Z)); Coenzyme A; Cytidine monophosphate; Cytidine triphosphate; Dihydroxyacetone phosphate; Glycerol 3-phosphate; Hydrogen Ion; LysoPA(18:4(6Z,9Z,12Z,15Z)/0:0); NAD; NADH; PA(18:4(6Z,9Z,12Z,15Z)/16:0); PG(16:0/16:0); Phosphate; Pyrophosphate; Stearidonoyl-CoA; Water

Reactions among these elements:
1. Dihydroxyacetone phosphate + NADH => Glycerol 3-phosphate + NAD; catalyst: Glycerol-3-phosphate dehydrogenase [NAD(+)], cytoplasmic (Gpd1)
2. Stearidonoyl-CoA + Glycerol 3-phosphate => Coenzyme A + LysoPA(18:4(6Z,9Z,12Z,15Z)/0:0); catalyst: Glycerol-3-phosphate acyltransferase (Gpam)

References:
PMID 3027100, PMID 3755721, PMID 3015943, PMID 1721057, PMID 16682971, PMID 16141072